One subsystem of Mada85 (Talon-Jost/SynCom), a genome-scale metabolic model of an organism or community that the file does not name: 13 reactions and 5 genes.

1. ATP:alpha-D-glucose-1-phosphate adenylyltransferase, EC 2.7.7.27
   ATP + Glucose-1-phosphate ⇌ PPi + ADPglucose  (cytosol)
   Genes: gnl_DSMZ_unitig_0_quiver_consensus_1691709_1692989

2. alpha-D-Glucose 1-phosphate 1,6-phosphomutase, EC 5.4.2.2, 2.7.5.1
   Glucose-1-phosphate ⇌ D-glucose-6-phosphate  (cytosol)
   Genes: gnl_DSMZ_unitig_0_quiver_consensus_2338819_2337404 or gnl_DSMZ_unitig_0_quiver_consensus_2406976_2408379

3. D-glucose-6-phosphate aldose-ketose-isomerase, EC 5.3.1.9
   D-glucose-6-phosphate ⇌ D-fructose-6-phosphate  (cytosol)

4. beta-D-Glucose 6-phosphate ketol-isomerase, EC 5.3.1.9
   beta-D-Glucose 6-phosphate ⇌ D-fructose-6-phosphate  (cytosol)

5. alpha-D-Glucose 6-phosphate ketol-isomerase, EC 5.3.1.9
   D-glucose-6-phosphate ⇌ beta-D-Glucose 6-phosphate  (cytosol)

6. alpha-D-glucose 1,6-phosphomutase, EC 5.4.2.2, 2.7.5.1
   Glucose-1-phosphate ⇌ beta-D-Glucose 6-phosphate  (cytosol)
   Genes: gnl_DSMZ_unitig_0_quiver_consensus_2338819_2337404 or gnl_DSMZ_unitig_0_quiver_consensus_2406976_2408379

7. D-Ribose 1,5-phosphomutase, EC 5.4.2.2, 2.7.5.1
   Ribose 1-phosphate ⇌ ribose-5-phosphate  (cytosol)
   Genes: gnl_DSMZ_unitig_0_quiver_consensus_2338819_2337404 or gnl_DSMZ_unitig_0_quiver_consensus_2406976_2408379

8. alpha-D-Hexose 1-phosphate 1,6-phosphomutase, EC 5.4.2.2, 2.7.5.1
   alpha-D-Hexose 1-phosphate ⇌ alpha-D-Hexose 6-phosphate  (cytosol)
   Genes: gnl_DSMZ_unitig_0_quiver_consensus_2338819_2337404 or gnl_DSMZ_unitig_0_quiver_consensus_2406976_2408379

9. 1,4-alpha-glucan branching enzyme (glycogen -> bglycogen), EC 2.4.1.18
   branching glycogen → Glycogen  (cytosol)
   Genes: gnl_DSMZ_unitig_0_quiver_consensus_882978_880846

10. 1,4-alpha-glucan branching enzyme, EC 2.4.1.18
   Amylose ⇌ Glycogen  (cytosol)
   Genes: gnl_DSMZ_unitig_0_quiver_consensus_882978_880846

11. D-Ribose 1,5-phosphomutase, EC 5.4.2.2, 2.7.5.1
   Ribose 1-phosphate ⇌ alpha-D-Ribose 5-phosphate  (cytosol)
   Genes: gnl_DSMZ_unitig_0_quiver_consensus_2338819_2337404 or gnl_DSMZ_unitig_0_quiver_consensus_2406976_2408379

12. alpha-D-Glucose 6-phosphate ketol-isomerase, EC 5.3.1.9
   6-O-phosphonato-alpha-D-glucopyranose ⇌ 6-O-phosphonato-beta-D-fructofuranose  (cytosol)

13. debranching enzyme, glycogen α-1,6-glucanohydrolase, EC 3.2.1.68
   H2O + Glycogen → Maltose + Amylotriose  (extracellular space)
   Genes: gnl_DSMZ_unitig_0_quiver_consensus_892637_890832

Subsystem: starch biosynthesis